One subsystem of EMBL GEMs Bifidobacterium animalis subsp lactis DSM 10140, a genome-scale metabolic model of Bifidobacterium animalis subsp lactis DSM 10140: 5 reactions and 1 gene.
The model file names no subsystems; reactions are grouped by the subsystem or pathway that their identifiers have in BiGG, VMH, KEGG or MetaCyc, so a group may be only a fragment of its pathway.

- 3-Oxododecanoyl-CoA + CoA => Acetyl-CoA + Decanoyl-CoA (n-C10:0CoA) in the cytosol. Acetyl-CoA C-acyltransferase (decanoyl-CoA) (r) (EC 2.3.1.9), no gene assigned.
- Acetyl-CoA + ATP + Bicarbonate => ADP + H+ + Malonyl-CoA + Phosphate in the cytosol. Acetyl-CoA carboxylase (EC 6.4.1.2), no gene assigned.
- Acyl carrier protein + Malonyl-CoA <=> CoA + Malonyl-[acyl-carrier protein] in the cytosol. Malonyl-CoA-ACP transacylase (EC 2.3.1.86), no gene assigned.
- H2O + 0.02 CDPdiacylglycerol (E coli) => CMP + 2 H+ + 0.02 Phosphatidate (E.coli) in the cytosol. CDP-Diacylglycerol pyrophostatase (Ecoli), no gene assigned.
- CTP + H+ + 0.02 Phosphatidate (E.coli) <=> Diphosphate + 0.02 CDPdiacylglycerol (E coli) in the cytosol. CDP-Diacylglycerol synthetase (Ecoli), encoded by WP_004218006.1.

Subsystem: Membrane Lipid Metabolism